One subsystem of AGORA2 Escherichia coli MP021017 9, a genome-scale metabolic model of Escherichia coli MP021017 9, version 2.01: 185 reactions and 5 genes.

reaction | equation | compartment | EC | gene rule | PMID
1-hydroxy S-ibuprofen beta-glucuronidase | 1-hydroxy S-ibuprofen-glucuronide + H2O => 1-hydroxy S-ibuprofen + D-glucuronate + H+ | cytosol | - | 1116063.3.1742_56.peg | -
1-OH-midazolam-glucuronide beta-glucuronidase | 1-OH-midazolam-glucuronide + H2O => 1-OH-midazolam + D-glucuronate | cytosol | - | 1116063.3.1742_56.peg | -
2-hydroxy-atorvastatin-acyl-glucuronide beta-glucuronidase | 2-hydroxy-atorvastatin-acyl-glucuronide + H2O => 2-hydroxy-atorvastatin-acid / ortho-hydroxy-atorvastatin acid + D-glucuronate + H+ | cytosol | - | 1116063.3.1742_56.peg | -
2-hydroxy-atorvastatin-lactone-glucuronide beta-glucuronidase | 2-hydroxy-atorvastatin-lactone-glucuronide + H2O => 2-hydroxy-atorvastatin-lactone / ortho-hydroxy-atorvastatin lactone + D-glucuronate | cytosol | - | 1116063.3.1742_56.peg | -
2-hydroxy-S-ibuprofen beta-glucuronidase | 2-hydroxy S-ibuprofen-glucuronide + H2O => 2-hydroxy-S-ibuprofen + D-glucuronate + H+ | cytosol | - | 1116063.3.1742_56.peg | -
2-Hydroxy Carbamazepine Glucuronide beta-glucuronidase | 2-Hydroxy Carbamazepine Glucuronide + H2O => 2-Hydroxycarbamazepine + D-glucuronate | cytosol | - | 1116063.3.1742_56.peg | -
2-Hydroxymetronidazole Glucuronide beta-glucuronidase | 2-Hydroxymetronidazole Glucuronide + H2O => 2-Hydroxymetronidazole + D-glucuronate | cytosol | - | 1116063.3.1742_56.peg | -
3-hydroxy S-ibuprofen beta-glucuronidase | 3-hydroxy S-ibuprofen-glucuronide + H2O => 3-hydroxy S-ibuprofen + D-glucuronate + H+ | cytosol | - | 1116063.3.1742_56.peg | -
3-Hydroxy Carbamazepine Glucuronide beta-glucuronidase | 3-Hydroxy Carbamazepine Glucuronide + H2O => 3-Hydroxycarbamazepine + D-glucuronate | cytosol | - | 1116063.3.1742_56.peg | -
3-Hydroxydesloratadine Glucuronide beta-glucuronidase | 3-Hydroxydesloratadine Glucuronide + H2O => 3-Hydroxydesloratadine + D-glucuronate | cytosol | - | 1116063.3.1742_56.peg | -
3-Hydroxy N-Desethylamiodarone Glucuronide (3-Hydroxy_MDEA_Glc) (M15) beta-glucuronidase | 3-Hydroxy N-Desethylamiodarone Glucuronide (3-Hydroxy_MDEA_Glc) (M15) + H2O => 3-Hydroxy N-Desethylamiodarone (3-Hydroxy_MDEA) (M8) + D-glucuronate | cytosol | - | 1116063.3.1742_56.peg | -
3-Hydroxymorphinan O-Glucuronide beta-glucuronidase | 3-Hydroxymorphinan O-Glucuronide + H2O => 3-Hydroxymorphinan + D-glucuronate | cytosol | - | 1116063.3.1742_56.peg | -
4-Dehydroxytempol 1-O-Glucuronide beta-glucuronidase | 4-Dehydroxytempol 1-O-Glucuronide + H2O => 4-Dehydroxytempol + D-glucuronate + H+ | cytosol | - | 1116063.3.1742_56.peg | -
4-OH-midazolam-glucuronide beta-glucuronidase | 4-OH-midazolam-glucuronide + H2O => 4-OH-midazolam + D-glucuronate | cytosol | - | 1116063.3.1742_56.peg | -
4-Hydroxydiclofenac Glucuronide beta-glucuronidase | 4-Hydroxydiclofenac Glucuronide + H2O => 4-Hydroxydiclofenac + D-glucuronate + H+ | cytosol | - | 1116063.3.1742_56.peg | -
4-Hydroxybenzyl Ketoprofen Glucuronide beta-glucuronidase | 4-Hydroxybenzyl Ketoprofen Glucuronide + H2O => 4-Hydroxybenzyl Ketoprofen + D-glucuronate + H+ | cytosol | - | 1116063.3.1742_56.peg | -
4-Hydroxy Levamisole Glucuronide beta-glucuronidase | 4-Hydroxy Levamisole Glucuronide + H2O => 4-Hydroxy Levamisole (M1) + D-glucuronate | cytosol | - | 1116063.3.1742_56.peg | -
4-Hydroxymethamphetamine Glucuronide beta-glucuronidase | 4-Hydroxymethamphetamine Glucuronide + H2O => 4-Hydroxymethamphetamine + D-glucuronate + H+ | cytosol | - | 1116063.3.1742_56.peg | -
4-Hydroxypropranolol Glucuronide beta-glucuronidase | 4-Hydroxypropranolol Glucuronide + H2O => 4-Hydroxypropanolol + D-glucuronate | cytosol | - | 1116063.3.1742_56.peg | -
4-Hydroxy Triazolam Glucuronide beta-glucuronidase | 4-Hydroxy Triazolam Glucuronide + H2O => 4-Hydroxytriazolam + D-glucuronate | cytosol | - | 1116063.3.1742_56.peg | -
4-Hydroxyvoriconazole Glucuronide beta-glucuronidase | 4-Hydroxyvoriconazole Glucuronide + H2O => 4-Hydroxyvoriconazole + D-glucuronate + H+ | cytosol | - | 1116063.3.1742_56.peg | -
Dihydrouracil Dehydrogenase (NADP) (5,6-dihydro-fluorouracil) | 5,6-Dihydro-5-fluorouracil + NADP+ <=> 5-Fluorouracil + H+ + NADPH | cytosol | - | 1116063.3.2378_36.peg | -
5-hydroxy-fluvastatin-glucuronide beta-glucuronidase | 5-hydroxy-fluvastatin-glucuronide + H2O => 5-hydroxy-fluvastatin + D-glucuronate | cytosol | - | 1116063.3.1742_56.peg | -
5-Hydroxy-Sulfapyridine-O-Glucuronide beta-glucuronidase | 5-Hydroxy-Sulfapyridine-O-Glucuronide + H2O => 5-Hydroxy-Sulfapyridine + D-glucuronate + H+ | cytosol | - | 1116063.3.1742_56.peg | -
6-beta-OH-gliclazide-glucuronide beta-glucuronidase | 6-beta-OH-gliclazide-glucuronide + H2O => 6-beta-OH-gliclazide + D-glucuronate | cytosol | - | 1116063.3.1742_56.peg | -
6-hydroxy-fluvastatin-glucuronide beta-glucuronidase | 6-hydroxy-fluvastatin-glucuronide + H2O => 6-hydroxy-fluvastatin + D-glucuronate | cytosol | - | 1116063.3.1742_56.peg | -
7-beta-OH-gliclazide beta-glucuronidase | 7-beta-OH-gliclazide-glucuronide + H2O => 7-beta-OH-gliclazide + D-glucuronate | cytosol | - | 1116063.3.1742_56.peg | -
7-hydroxy-Efavirenz Glucuronide beta-glucuronidase | 7-hydroxy-Efavirenz Glucuronide + H2O => 7-hydroxy-Efavirenz + D-glucuronate + H+ | cytosol | - | 1116063.3.1742_56.peg | -
8 14-Dihydroxyefavirenz Glucuronide beta-glucuronidase | 8,14-Dihydroxyefavirenz Glucuronide + H2O => 8,14-Dihydroxyefavirenz + D-glucuronate + H+ | cytosol | - | 1116063.3.1742_56.peg | -
8-hydroxy-Efavirenz Glucuronide beta-glucuronidase | 8-hydroxy-Efavirenz Glucuronide + H2O => 8-hydroxy-Efavirenz + D-glucuronate + H+ | cytosol | - | 1116063.3.1742_56.peg | -
5-aminosalicylic acid acetylation | 5-Aminosalicylic Acid (Mesalamine) + Acetyl-CoA => N-Acetyl-5-Aminosalicylic Acid + CoA | cytosol | - | 1116063.3.1550_48.peg | -
Acetaminophen glucuronide beta-glucuronidase | Acetaminophen glucuronide + H2O => acetaminophen/ paracetamol + D-glucuronate | cytosol | - | 1116063.3.1742_56.peg | -
Acetaminophen Glucuronide beta-glucuronidase | Acetaminophen Glucuronide + H2O => acetaminophen/ paracetamol + D-glucuronate | cytosol | - | 1116063.3.1742_56.peg | -
Acetyl 4-Aminobenzoylglycine Glucuronide beta-glucuronidase | Acetyl 4-Aminobenzoylglycine Glucuronide + H2O => Acetyl 4-Aminobenzoylglycine + D-glucuronate | cytosol | - | 1116063.3.1742_56.peg | -
Glycerone Phosphate Phosphohydrolase (Fostamatinib), periplasmatic | O2 [periplasm] + R788 (Fostamatinib) [periplasm] => CO2 [periplasm] + H+ [cytosol] + phosphate [cytosol] + R406 [periplasm] | several | - | - | -
4-Hydroxyalprazolam Glucuronide beta-glucuronidase | 4-Hydroxyalprazolam Glucuronide + H2O => 4-Hydroxyalprazolam + D-glucuronate | cytosol | - | 1116063.3.1742_56.peg | -
Alpha-Hydroxyalprazolam Glucuronide beta-glucuronidase | Alpha-Hydroxyalprazolam Glucuronide + H2O => Alpha-Hydroxyalprazolam + D-glucuronate | cytosol | - | 1116063.3.1742_56.peg | -
Desmethylalfentanil Glucuronide (AM14 Glucuronide) beta-glucuronidase | Desmethylalfentanil Glucuronide (AM14 Glucuronide) + H2O => Desmethylalfentanil (AM14) + D-glucuronate + H+ | cytosol | - | 1116063.3.1742_56.peg | -
AM1c-glucuronide (cyclosporine) beta-glucuronidase | AM1c-glucuronide (cyclosporine) + H2O => AM1c (cyclosporine) + D-glucuronate | cytosol | - | 1116063.3.1742_56.peg | -
N-(4-Hydroxyphenyl)Propanamide Glucuronide (AM5 Glucuronide) beta-glucuronidase | N-(4-Hydroxyphenyl)Propanamide Glucuronide (AM5 Glucuronide) + H2O => N-(4-Hydroxyphenyl)Propanamide (AM5) + D-glucuronate + H+ | cytosol | - | 1116063.3.1742_56.peg | -
Desmethylnoralfentanil Glucuronide (AM6 Glucuronide) beta-glucuronidase | Desmethylnoralfentanil Glucuronide (AM6 Glucuronide) + H2O => Desmethylnoralfentanil (AM6) + D-glucuronate + H+ | cytosol | - | 1116063.3.1742_56.peg | -
Carboxylamiodarone Glucuronide (M19) beta-glucuronidase | Carboxylamiodarone Glucuronide (M19) + H2O => Carboxylamiodarone (M12) + D-glucuronate + H+ | cytosol | - | 1116063.3.1742_56.peg | -
Amiodarone Glucuronide (M16) beta-glucuronidase | Amiodarone Glucuronide (M16) + H2O => Amiodarone + D-glucuronate + H+ | cytosol | - | 1116063.3.1742_56.peg | -
Amantadine M6 Glucuronide beta-glucuronidase | Amantadine M6 Glucuronide + H2O => Oxidation Product Of M3 M6 + D-glucuronate | cytosol | - | 1116063.3.1742_56.peg | -
4-Aminobenzoylglycine Glucuronide beta-glucuronidase | 4-Aminobenzoylglycine Glucuronide + H2O => 4-Aminobenzoylglycine + D-glucuronate | cytosol | - | 1116063.3.1742_56.peg | -
atorvastatin-acyl-glucuronide / G2 beta-glucuronidase | atorvastatin-acyl-glucuronide / G2 => atorvastatin-lactone + D-glucuronate | cytosol | - | 1116063.3.1742_56.peg | -
atorvastatin-ether-glucuronide -G1 beta-glucuronidase | atorvastatin-ether-glucuronide -G1 + 2 H2O => atorvastatin-acid + 2 D-glucuronate | cytosol | - | 1116063.3.1742_56.peg | -
atorvastatin-lactone-ether-glucuronide / G3 beta-glucuronidase | atorvastatin-lactone-ether-glucuronide / G3 + H2O => atorvastatin-lactone + D-glucuronate | cytosol | - | 1116063.3.1742_56.peg | -
Bis-(P-Hydroxy-Phenyl)-Pyridyl-2-Methane Glucuronide beta-glucuronidase | Bis-(P-Hydroxy-Phenyl)-Pyridyl-2-Methane Glucuronide + H2O => (Bis-(P-Hydroxyphenyl)-Pyridyl-2-Methane + D-glucuronate + H+ | cytosol | - | 1116063.3.1742_56.peg | -
BILR M10 beta-glucuronidase | BILR M10 + H2O => BILR 355 + D-glucuronate + H+ | cytosol | - | 1116063.3.1742_56.peg | -
BILR M12 beta-glucuronidase | BILR M12 + H2O => BILR M7 + D-glucuronate + H+ | cytosol | - | 1116063.3.1742_56.peg | -
BILR M15 beta-glucuronidase | BILR M15 + H2O => BILR M14 + D-glucuronate + H+ | cytosol | - | 1116063.3.1742_56.peg | -
BILR M16 beta-glucuronidase | BILR M16 + H2O => BILR 355 + D-glucuronate + H+ | cytosol | - | 1116063.3.1742_56.peg | -
Bosentan Glucuronide beta-glucuronidase | Bosentan Glucuronide + H2O => Bosentan + D-glucuronate + H+ | cytosol | - | 1116063.3.1742_56.peg | -
Benzoic Acid Glucuronide beta-glucuronidase | Benzoic Acid Glucuronide + H2O => benzoate + D-glucuronate + H+ | cytosol | - | 1116063.3.1742_56.peg | -
Chloramphenicol Microbiota nitroreduction, periplasmatic | Chloramphenicol [periplasm] + H+ [cytosol] + NADPH [cytosol] <=> H2O [cytosol] + NADP+ [cytosol] + Nitrosochloramphenicol [periplasm] | several | - | - | -
S-carboxy ibuprofen beta-glucuronidase | S-carboxy ibuprofen glucuronide + H2O => S-carboxy ibuprofen + D-glucuronate + H+ | cytosol | - | 1116063.3.1742_56.peg | -
Carbamazepine Glucuronide beta-glucuronidase | Carbamazepine Glucuronide + H2O => Carbamazepine + D-glucuronate | cytosol | - | 1116063.3.1742_56.peg | -
Cytochrome Cbb3 oxidase (Ubiquinol), periplasmatic | 4 H+ [cytosol] + 0.5 O2 [cytosol] + Ubiquinol-8 [cytosol] => H2O [cytosol] + 4 H+ [periplasm] + Ubiquinone-8 [cytosol] | several | - | - | -
CD6168 Glucuronide beta-glucuronidase | CD6168 Glucuronide + H2O => CD6168 + D-glucuronate + 2 H+ | cytosol | - | 1116063.3.1742_56.peg | -
Chloramphenicol 3-Glucuronide beta-glucuronidase | Chloramphenicol 3-Glucuronide + H2O => Chloramphenicol + D-glucuronate | cytosol | - | 1116063.3.1742_56.peg | -
Carboxycelecoxib Glucuronide beta-glucuronidase | Carboxycelecoxib Glucuronide + H2O => Carboxycelecoxib + D-glucuronate + H+ | cytosol | - | 1116063.3.1742_56.peg | -
Celecoxib Glucuronide beta-glucuronidase | Celecoxib Glucuronide + H2O => Celecoxib + D-glucuronate | cytosol | - | 1116063.3.1742_56.peg | -
Clopidogrel Acyl-Beta-D-Glucuronide beta-glucuronidase | Clopidogrel Acyl-Beta-D-Glucuronide + H2O => Clopidogrel Carboxylic Acid + D-glucuronate | cytosol | - | 1116063.3.1742_56.peg | -
cerivastatin-M1-glucuronide beta-glucuronidase | cerivastatin-M1-glucuronide + H2O => cerivastatin-M1 + D-glucuronate | cytosol | - | 1116063.3.1742_56.peg | -
cerivastatin-M23-glucuronide beta-glucuronidase | cerivastatin-M23-glucuronide + H2O => cerivastatin-M23 + D-glucuronate | cytosol | - | 1116063.3.1742_56.peg | -
Clonazepam Microbiota nitroreduction, periplasmatic | Clonazepam [periplasm] + 3 H+ [cytosol] + 3 NADPH [cytosol] <=> 7-Aminoclonazepam [periplasm] + 2 H2O [cytosol] + 3 NADP+ [cytosol] | several | - | - | -
Deaminated Amiodarone Glucuronide (M14) beta-glucuronidase | Deaminated Amiodarone Glucuronide (M14) + H2O => Deaminated Amiodarone (M5) + D-glucuronate | cytosol | - | 1116063.3.1742_56.peg | -
Diclofenac Acyl Glucuronide beta-glucuronidase | Diclofenac Acyl Glucuronide + H2O => Diclofenac + D-glucuronate + H+ | cytosol | - | 1116063.3.1742_56.peg | -
Di-N-Desethylamiodarone Glucuronide Conjugate (DDEA_Glc) beta-glucuronidase | Di-N-Desethylamiodarone Glucuronide Conjugate (DDEA_Glc) + H2O => Di-N-Desethylamiodarone (DDEA) + D-glucuronate | cytosol | - | 1116063.3.1742_56.peg | -
Desmethylastemozole Glucuronide beta-glucuronidase | Desmethylastemozole Glucuronide + H2O => Desmethylastemizole + D-glucuronate | cytosol | - | 1116063.3.1742_56.peg | -
Digoxin 16-Glucuronide beta-glucuronidase | Digoxin 16-Glucuronide + H2O => Digoxin + D-glucuronate + H+ | cytosol | - | 1116063.3.1742_56.peg | -
Deleobuvir Glucuronide beta-glucuronidase | Deleobuvir Glucuronide + H2O => Deleobuvir + D-glucuronate + 2 H+ | cytosol | - | 1116063.3.1742_56.peg | -
Donepezil Metabolite M11 beta-glucuronidase | Donepezil Metabolite M11 + H2O => 6-O-Desmethyldonepezil + D-glucuronate | cytosol | - | 1116063.3.1742_56.peg | -
Donepezil Metabolite M12 beta-glucuronidase | Donepezil Metabolite M12 + H2O => 5-O-Desmethyl Donepezil + D-glucuronate | cytosol | - | 1116063.3.1742_56.peg | -
Donepezil Metabolite M13 beta-glucuronidase | Donepezil Metabolite M13 + H2O => Donepezil Metabolite M9 + D-glucuronate | cytosol | - | 1116063.3.1742_56.peg | -
Donepezil Metabolite M14 beta-glucuronidase | Donepezil Metabolite M14 + H2O => Donepezil Metabolite M9 + D-glucuronate | cytosol | - | 1116063.3.1742_56.peg | -
Etravarine Dihydroxylated Glucuronide beta-glucuronidase | Etravarine Dihydroxylated Glucuronide + H2O => Etravarine Dihydroxylated (M4, M5, M6) + D-glucuronate + H+ | cytosol | - | 1116063.3.1742_56.peg | -
Dihydroxyvoriconazole Glucuronide beta-glucuronidase | Dihydroxyvoriconazole Glucuronide + H2O => Dihydroxyvoriconazole + D-glucuronate + H+ | cytosol | - | 1116063.3.1742_56.peg | -
Dextrorphan O-Glucuronide beta-glucuronidase | Dextrorphan O-Glucuronide + H2O => Dextrorphan + D-glucuronate + H+ | cytosol | - | 1116063.3.1742_56.peg | -
Efavirenz Glucuronide beta-glucuronidase | Efavirenz Glucuronide + H2O => Efavirenz + D-glucuronate + H+ | cytosol | - | 1116063.3.1742_56.peg | -
Eltrombopag Glucuronide (M2) beta-glucuronidase | Eltrombopag Glucuronide (M2) + H2O => Eltrombopag + D-glucuronate + H+ | cytosol | - | 1116063.3.1742_56.peg | -
Eltrombopag M4 (Glucuronide Conjugate) beta-glucuronidase | Eltrombopag M4 (Glucuronide Conjugate) + H2O => D-glucuronate + H+ + Sb_Y (Intermediate Of M4) | cytosol | - | 1116063.3.1742_56.peg | -
Estradiol-17-glucuronide beta-glucuronidase | 17beta-estradiol 3-glucosiduronic acid + H2O => Estradiol c + D-glucuronate + H+ | cytosol | - | 1116063.3.1742_56.peg | -
Estriol-16-glucuronide beta-glucuronidase | 16-Glucuronide-estriol + H2O => Estriol c + D-glucuronate + H+ | cytosol | - | 1116063.3.1742_56.peg | -
Estrone-3-glucuronide beta-glucuronidase | estrone 3-glucosiduronic acid + H2O => Estrone cytosol + D-glucuronate + H+ | cytosol | - | 1116063.3.1742_56.peg | -
Ezetimibe Glucuronide beta-glucuronidase | Ezetimibe Glucuronide + H2O => Ezetimibe + D-glucuronate | cytosol | - | 1116063.3.1742_56.peg | -
Cytosine Deaminase (5-Fluorocytosine) | 5-Fluorocytosine + H2O + H+ => 5-Fluorouracil + Ammonium | cytosol | - | 1116063.3.391.peg or 1116063.3.4936.peg | -
Cytosine Deaminase (5-Fluorocytosine), periplasmatic | 5-Fluorocytosine + H2O + H+ => 5-Fluorouracil + Ammonium | periplasm | - | - | -
fluvstatin-glucuronide beta-glucuronidase | fluvstatin-glucuronide + H2O => fluvastatin + D-glucuronate | cytosol | - | 1116063.3.1742_56.peg | -
des-isopropyl-dihydro-fluvastatin-tetranor-glucuronide beta-glucuronidase | des-isopropyl-dihydro-fluvastatin-tetranor-glucuronide + H2O => des-isopropyl-dihydro-fluvastatin-tetranor + D-glucuronate | cytosol | - | 1116063.3.1742_56.peg | -
Galantamine Glucuronide beta-glucuronidase | Galantamine Glucuronide + H2O => D-glucuronate + Galantamine | cytosol | - | 1116063.3.1742_56.peg | -
Gemfibrozil 1-O-Beta-Glucuronide beta-glucuronidase | Gemfibrozil 1-O-Beta-Glucuronide + H2O => D-glucuronate + Gemfibrozil + H+ | cytosol | - | 1116063.3.1742_56.peg | -
M3 Glucuronide beta-glucuronidase | M3 Glucuronide + H2O => D-glucuronate + Gemfibrozil M3 (Benzoic Acid Metabolite) + H+ | cytosol | - | 1116063.3.1742_56.peg | -
M2 Glucuronide beta-glucuronidase | M2 Glucuronide + H2O => D-glucuronate + Gemfibrozil M2 (Benzyl Alcohol Metabolite) + H+ | cytosol | - | 1116063.3.1742_56.peg | -
M1 Glucuronide beta-glucuronidase | M1 Glucuronide + H2O => D-glucuronate + Gemfibrozil M1 (4-Ring Hydroxylated Metabolite) + H+ | cytosol | - | 1116063.3.1742_56.peg | -
glucuronide-thiomethyl-acetaminophen conjugate beta-glucuronidase | glucuronide-thiomethyl-acetaminophen conjugate + H2O => D-glucuronate + thiomethyl-conjugate-acetaminophen | cytosol | - | 1116063.3.1742_56.peg | -
H+/K+ Gastric/Non-Gastric P-ATPase And ABC ATPase, periplasmatic | ATP [cytosol] + H2O [cytosol] + potassium [periplasm] => ADP [cytosol] + H+ [periplasm] + potassium [cytosol] + phosphate [cytosol] | several | 3.6.3.10, 3.6.3.12 | - | -
Hesperetin 3 7-Diglucuronide beta-glucuronidase | H2O + Hesperetin 3,7-Diglucuronide => D-glucuronate + Hesperetin 7-O-Glucuronide (Aglycone Of Hesperidin) | cytosol | - | 1116063.3.1742_56.peg | -
Hesperetin 7-O-Glucuronide (Aglycone Of Hesperidin) beta-glucuronidase | H2O + Hesperetin 7-O-Glucuronide (Aglycone Of Hesperidin) => D-glucuronate + Hesperetin | cytosol | - | 1116063.3.1742_56.peg | -
Hesperetin 3 7-Diglucuronide beta-glucuronidase | H2O + Hesperetin 3,7-Diglucuronide => D-glucuronate + Hesperetin 3-O-Glucuronide (Aglycone Of Hesperidin) | cytosol | - | 1116063.3.1742_56.peg | -
Hesperetin 3-O-Glucuronide (Aglycone Of Hesperidin) beta-glucuronidase | H2O + Hesperetin 3-O-Glucuronide (Aglycone Of Hesperidin) => D-glucuronate + Hesperetin | cytosol | - | 1116063.3.1742_56.peg | -
Hesperetin 3-O-Glucuronide 7-Sulfate beta-glucuronidase | H2O + Hesperetin 3-O-Glucuronide 7-Sulfate => D-glucuronate + H+ + Hesperetin 7-O-Sulfate | cytosol | - | 1116063.3.1742_56.peg | -
Hesperetin 7-O-Glucuronide 3-Sulfate beta-glucuronidase | H2O + Hesperetin 7-O-Glucuronide 3-Sulfate => D-glucuronate + H+ + Hesperetin 3-O-Sulfate | cytosol | - | 1116063.3.1742_56.peg | -
ibuprofen acyl glucuronide beta-glucuronidase | H2O + ibuprofen acyl glucuronide => D-glucuronate + H+ + ibuprofen-S | cytosol | - | 1116063.3.1742_56.peg | -
Indomethacin Glucuronide beta-glucuronidase | H2O + Indomethacin Glucuronide => D-glucuronate + H+ + Indomethacin | cytosol | - | 1116063.3.1742_56.peg | -
Indanyl Glucuronide M1 beta-glucuronidase | H2O + Indanyl Glucuronide M1 => D-glucuronate + H+ + Indinavir | cytosol | - | 1116063.3.1742_56.peg | -
5-aminosalicylic acid acetylation | Acetyl-CoA + Isoniazid <=> N-Acetylisoniazid + CoA | cytosol | - | 1116063.3.1550_48.peg | -
Isosorbide 5-Mononitrate 2-Beta-D-Glucuronide beta-glucuronidase | H2O + Isosorbide 5-Mononitrate 2-Beta-D-Glucuronide => D-glucuronate + Isosorbide 5-Mononitrate | cytosol | - | 1116063.3.1742_56.peg | -
Ketoprofen Glucuronide beta-glucuronidase | H2O + Ketoprofen Glucuronide => D-glucuronate + H+ + Ketoprofen (2-(3-Benzoylphenyl)Propionic Acid) | cytosol | - | 1116063.3.1742_56.peg | -
Losartan-N1-glucuronide beta-glucuronidase | H2O + Losartan-N1-glucuronide => D-glucuronate + H+ + Losartan | cytosol | - | 1116063.3.1742_56.peg | -
Losartan-M4 (glucuronide derivative) beta-glucuronidase | H2O + Losartan-M4 (glucuronide derivative) => D-glucuronate + H+ + Losartan-E3174/ losartan-M6 | cytosol | - | 1116063.3.1742_56.peg | -
Losartan-N2-glucuronide / Losartan-M7 beta-glucuronidase | H2O + Losartan-N2-glucuronide / Losartan-M7 => D-glucuronate + H+ + Losartan | cytosol | - | 1116063.3.1742_56.peg | -
Midazolam-glucuronide beta-glucuronidase | H2O + Midazolam-Glucuronide => D-glucuronate + H+ + Midazolam | cytosol | - | 1116063.3.1742_56.peg | -
Midazolam Glucuronide beta-glucuronidase | H2O + Midazolam Glucuronide => D-glucuronate + Midazolam | cytosol | - | 1116063.3.1742_56.peg | -
Misonidazole Glucuronide beta-glucuronidase | H2O + Misonidazole Glucuronide => D-glucuronate + Misonidazole | cytosol | - | 1116063.3.1742_56.peg | -
Morphine 3-Glucuronide beta-glucuronidase | H2O + Morphine 3-Glucuronide => D-glucuronate + H+ + Morphine | cytosol | - | 1116063.3.1742_56.peg | -
Morphine 6-Glucuronide beta-glucuronidase | H2O + Morphine 6-Glucuronide => D-glucuronate + H+ + Morphine | cytosol | - | 1116063.3.1742_56.peg | -
Metronidazole Beta-D-Glucuronide beta-glucuronidase | H2O + Metronidazole Beta-D-Glucuronide => D-glucuronate + Metronidazole | cytosol | - | 1116063.3.1742_56.peg | -
Nisoldipine (M5) Glucuronide beta-glucuronidase | H2O + Nisoldipine (M5) Glucuronide => D-glucuronate + H+ + Nisoldipine (M5) | cytosol | - | 1116063.3.1742_56.peg | -
Norverapamil Glucuronide beta-glucuronidase | H2O + H+ + Norverapamil Glucuronide => D-glucuronate + Norverapamil | cytosol | - | 1116063.3.1742_56.peg | -
beta-glucuronidase reaction product export Norverapamil, periplasmatic | Norverapamil [cytosol] => Norverapamil [periplasm] | several | - | - | -
Nitrazepam Microbiota nitroreduction, periplasmatic | 3 H+ [periplasm] + 3 NADPH [cytosol] + Nitrazepam, Benzalin, Neozepam [periplasm] <=> 7-Amino Nitrozepam [periplasm] + 2 H2O [periplasm] + 3 NADP+ [cytosol] | several | - | - | -
N-Hydroxylated Phenacetin Glucuronide beta-glucuronidase | N-Hydroxylated Phenacetin Glucuronide + H2O => N-Hydroxylated Phenacetin + D-glucuronate | cytosol | - | 1116063.3.1742_56.peg | -
O-Desmethylepigalantamine Glucuronide beta-glucuronidase | H2O + O-Desmethylepigalantamine Glucuronide => D-glucuronate + O-Desmethylepigalantamine | cytosol | - | 1116063.3.1742_56.peg | -
O-Desmethylgalantamine Glucuronide beta-glucuronidase | H2O + O-Desmethylgalantamine Glucuronide => D-glucuronate + O-Desmethylgalantamine | cytosol | - | 1116063.3.1742_56.peg | -
Etravarine Monohydroxylated Glucuronide (M7) beta-glucuronidase | H2O + Etravarine Monohydroxylated Glucuronide (M7) => D-glucuronate + H+ + Etravarine Monohydroxylated (M1, M2, M3) | cytosol | - | 1116063.3.1742_56.peg | -
Phenobarbital O-Glucuronide beta-glucuronidase | H2O + Phenobarbital O-Glucuronide => D-glucuronate + P-Hydroxyphenobarbital | cytosol | - | 1116063.3.1742_56.peg | -
3-(3-Hydroxyphenyl)Propionate Glucuronide beta-glucuronidase | H2O + 3-(3-Hydroxyphenyl)Propionate Glucuronide => D-glucuronate + p-hydroxyphenylpropionic acid | cytosol | - | 1116063.3.1742_56.peg | -
Phenacetin Glucuronide beta-glucuronidase | H2O + Phenacetin Glucuronide => N-Hydroxylated Phenacetin + D-glucuronate | cytosol | - | 1116063.3.1742_56.peg | -
Probenecid Acyl Beta-D-Glucuronide beta-glucuronidase | H2O + Probenecid Acyl Beta-D-Glucuronide => D-glucuronate + H+ + Probenecid | cytosol | - | 1116063.3.1742_56.peg | -
Prontosil Glucuronide beta-glucuronidase | H2O + Prontosil Glucuronide => D-glucuronate + Prontosil | cytosol | - | 1116063.3.1742_56.peg | -
Propranolol Glucuronide beta-glucuronidase | H2O + Propranolol Glucuronide => D-glucuronate + Propranolol | cytosol | - | 1116063.3.1742_56.peg | -
Paroxetine Mii Glucuronide beta-glucuronidase | H2O + Paroxetine Mii Glucuronide => D-glucuronate + H+ + Paroxetine Mii | cytosol | - | 1116063.3.1742_56.peg | -
Paroxetine Mi Glucuronide beta-glucuronidase | H2O + Paroxetine Mi Glucuronide => D-glucuronate + H+ + Paroxetine Mi | cytosol | - | 1116063.3.1742_56.peg | -
pitavastatin-glucuronide beta-glucuronidase | 2 H2O + pitavastatin-glucuronide => 2 D-glucuronate + 2 H+ + pitavastatin | cytosol | - | 1116063.3.1742_56.peg | -
pravastatin glucuronide beta-glucuronidase | H2O + pravastatin glucuronide => D-glucuronate + pravastatin | cytosol | - | 1116063.3.1742_56.peg | -
Lactam N-Glucuronide Of R406 beta-glucuronidase | H2O + Lactam N-Glucuronide Of R406 => D-glucuronate + H+ + R406 | cytosol | - | 1116063.3.1742_56.peg | -
Glucuronide R529 beta-glucuronidase | H2O + Glucuronide R529 => D-glucuronate + H+ + R529 | cytosol | - | 1116063.3.1742_56.peg | -
Regorafenib-glucuronide beta-glucuronidase | H2O + regorafenib-N-ß-glucuronide => D-glucuronate + H+ + Regorafenib | cytosol | - | 1116063.3.1742_56.peg | -
Repaglinide Acyl-Beta-D-Glucuronide beta-glucuronidase | H2O + Repaglinide Acyl-Beta-D-Glucuronide => D-glucuronate + H+ + Repaglinide | cytosol | - | 1116063.3.1742_56.peg | -
SKF 104557 Carbamyl Glucuronide beta-glucuronidase | H2O + SKF 104557 Carbamyl Glucuronide => CO2 + D-glucuronate + H+ + SKF 104557 (N-Despropyl Ropinirole) | cytosol | - | 1116063.3.1742_56.peg | -
SKF 96990 Glucuronide beta-glucuronidase | H2O + SKF 96990 Glucuronide => D-glucuronate + SKF 96990 | cytosol | - | 1116063.3.1742_56.peg | -
SKF 89124 Glucuronide beta-glucuronidase | H2O + SKF 89124 Glucuronide => D-glucuronate + Hydroxy Ropinirole | cytosol | - | 1116063.3.1742_56.peg | -
rosuvastatin-glucuronide beta-glucuronidase | 2 H2O + rosuvastatin-glucuronide => 2 D-glucuronate + 2 H+ + rosuvastatin | cytosol | - | 1116063.3.1742_56.peg | -
R-6-Hydroxywarfarin Glucuronate beta-glucuronidase | R-6-Hydroxywarfarin Glucuronate + H2O => R-6-Hydroxywarfarin + D-glucuronate + 2 H+ | cytosol | - | 1116063.3.1742_56.peg | -
R-7-Hydroxy Warfarin Glucuronate beta-glucuronidase | R-7-Hydroxy Warfarin Glucuronate + H2O => R-7-Hydroxywarfarin + D-glucuronate + 2 H+ | cytosol | - | 1116063.3.1742_56.peg | -
R-8-Hydroxywarfarin Glucuronate beta-glucuronidase | R-8-Hydroxywarfarin Glucuronate + H2O => R-8-Hydroxywarfarin + D-glucuronate + 2 H+ | cytosol | - | 1116063.3.1742_56.peg | -
SCH 488128 beta-glucuronidase | H2O + SCH 488128 => Ezetimibe + D-glucuronate | cytosol | - | 1116063.3.1742_56.peg | -
SCH 57871 Glucuronide beta-glucuronidase | H2O + SCH 57871 Glucuronide => D-glucuronate + SCH 57871 | cytosol | - | 1116063.3.1742_56.peg | -
Selenate reductase (2-demethylmenaquinone), periplasmatic | 2-Demethylmenaquinol 8 [cytosol] + selenate [periplasm] => 2-Demethylmenaquinone 8 [cytosol] + H2O [periplasm] + selenite [periplasm] | several | - | - | -
Selenate reductase (Menaquinol), periplasmatic | Menaquinol 8 [cytosol] + selenate [periplasm] => H2O [periplasm] + Menaquinone 8 [cytosol] + selenite [periplasm] | several | - | - | -
Nw 1689 Acyl Glucuronide beta-glucuronidase | H2O + Nw 1689 Acyl Glucuronide => D-glucuronate + H+ + Nw 1689 (N-Dealkylated Safinamide) | cytosol | - | 1116063.3.1742_56.peg | -
Sulfathiazole Glucuronide beta-glucuronidase | H2O + Sulfathiazole Glucuronide => D-glucuronate + Sulfathiazole | cytosol | - | 1116063.3.1742_56.peg | -
simvastatin-acyl-glucuronide beta-glucuronidase | H2O + simvastatin-acyl-glucuronide => D-glucuronate + H+ + simvastatin dihydroxy acid form | cytosol | - | 1116063.3.1742_56.peg | -
2-Sulfamoylacetylphenol Glucuronide beta-glucuronidase | H2O + 2-Sulfamoylacetylphenol Glucuronide => D-glucuronate + H+ + 2-Sulfamoylacetylphenol | cytosol | - | 1116063.3.1742_56.peg | -
SN38 glucuronide beta-glucuronidase | H2O + SN38 glucuronide => D-glucuronate + H+ + SN-38 | cytosol | - | 1116063.3.1742_56.peg | -
Sulfinpyrazone Glucuronide beta-glucuronidase | H2O + Sulfinpyrazone Glucuronide => D-glucuronate + Sulfinpyrazone | cytosol | - | 1116063.3.1742_56.peg | -
Sulfinpyrazone Sulfone Glucuronide beta-glucuronidase | H2O + Sulfinpyrazone Sulfone Glucuronide => D-glucuronate + Sulfinpyrazone Sulfone | cytosol | - | 1116063.3.1742_56.peg | -
Sitagliptin M3 (Ether Glucuronide Conjugate Of A Hydroxylated Derivative) beta-glucuronidase | H2O + Sitagliptin M3 (Ether Glucuronide Conjugate Of A Hydroxylated Derivative) => D-glucuronate + Sitagliptin | cytosol | - | 1116063.3.1742_56.peg | -
Sitagliptin M4 (N-Carbomyl Glucuronide Conjugate) beta-glucuronidase | H2O + H+ + Sitagliptin M4 (N-Carbomyl Glucuronide Conjugate) => CO2 + D-glucuronate + Sitagliptin | cytosol | - | 1116063.3.1742_56.peg | -
S-4-Hydroxywarfarin Glucuronate beta-glucuronidase | S-4-Hydroxywarfarin Glucuronate + H2O => S-4-Hydroxywarfarin + D-glucuronate + 2 H+ | cytosol | - | 1116063.3.1742_56.peg | -
S-6-Hydroxywarfarin Glucuronate beta-glucuronidase | S-6-Hydroxywarfarin Glucuronate + H2O => S-6-Hydroxywarfarin + D-glucuronate + 2 H+ | cytosol | - | 1116063.3.1742_56.peg | -
N-(2-Methyl-3-Chlorophenyl)-Anthranilic Acid beta-glucuronidase | H2O + N-(2-Methyl-3-Chlorophenyl)-Anthranilic Acid => D-glucuronate + H+ + Tolfenamic Acid | cytosol | - | 1116063.3.1742_56.peg | -
Troglitazone Glucuronide beta-glucuronidase | H2O + Troglitazone Glucuronide => D-glucuronate + Troglitazone | cytosol | - | 1116063.3.1742_56.peg | -
NAD(P) transhydrogenase, periplasmatic | 2 H+ [periplasm] + NADH [cytosol] + NADP+ [cytosol] => 2 H+ [cytosol] + NAD+ [cytosol] + NADPH [cytosol] | several | 1.6.1.1 | - | -
N-(2-Hydroxymethyl-3-Chlorophenyl)-Anthranilic Acid beta-glucuronidase | H2O + N-(2-Hydroxymethyl-3-Chlorophenyl)-Anthranilic Acid => D-glucuronate + H+ + Tolfenamic Acid 2 | cytosol | - | 1116063.3.1742_56.peg | -
N-(2-Hydroxymethyl-3-Chloro-4-Hydroxyphenyl)-Anthranilic Acid beta-glucuronidase | H2O + N-(2-Hydroxymethyl-3-Chloro-4-Hydroxyphenyl)-Anthranilic Acid => D-glucuronate + H+ + Tolfenamic Acid 2A | cytosol | - | 1116063.3.1742_56.peg | -
N-(2-Formyl-3-Chlorophenyl) Anthranilic Acid beta-glucuronidase | H2O + N-(2-Formyl-3-Chlorophenyl) Anthranilic Acid => D-glucuronate + H+ + Tolfenamic Acid 3 | cytosol | - | 1116063.3.1742_56.peg | -
Tolfenamic Acid M4A beta-glucuronidase | H2O + Tolfenamic Acid M4A => D-glucuronate + H+ + Tolfenamic Acid 1A | cytosol | - | 1116063.3.1742_56.peg | -
N-(2-Methyl-3- Chloro-4-Hydroxyphenyl)-Anthranilic Acid beta-glucuronidase | H2O + N-(2-Methyl-3- Chloro-4-Hydroxyphenyl)-Anthranilic Acid => D-glucuronate + H+ + Tolfenamic Acid 1A | cytosol | - | 1116063.3.1742_56.peg | -
Tolfenamic Acid M5A beta-glucuronidase | H2O + Tolfenamic Acid M5A => D-glucuronate + Tolfenamic Acid 1B | cytosol | - | 1116063.3.1742_56.peg | -
Tolfenamic Acid M5B beta-glucuronidase | H2O + Tolfenamic Acid M5B => D-glucuronate + N-(2-Methyl-3-Chloro-5-Hydroxyphenyl)-Anthranilic Acid | cytosol | - | 1116063.3.1742_56.peg | -
N-(2-Methyl-3-Chloro-5-Hydroxyphenyl)-Anthranilic Acid beta-glucuronidase | H2O + N-(2-Methyl-3-Chloro-5-Hydroxyphenyl)-Anthranilic Acid => D-glucuronate + H+ + Tolfenamic Acid 1B | cytosol | - | 1116063.3.1742_56.peg | -
N-(2-Carboxy-3-Chlorophenyl)-Anthranilic Acid beta-glucuronidase | H2O + N-(2-Carboxy-3-Chlorophenyl)-Anthranilic Acid => D-glucuronate + H+ + Tolfenamic Acid 4 | cytosol | - | 1116063.3.1742_56.peg | -
N-(2-Methyl-3-Chloro-4-Metoxyphenyl)-Anthranilic Acid beta-glucuronidase | H2O + N-(2-Methyl-3-Chloro-4-Metoxyphenyl)-Anthranilic Acid => D-glucuronate + H+ + Tolfenamic Acid 1X | cytosol | - | 1116063.3.1742_56.peg | -
Telmisartan Glucuronide beta-glucuronidase | H2O + Telmisartan Glucuronide => D-glucuronate + H+ + Telmisartan | cytosol | - | 1116063.3.1742_56.peg | -
Tolcapone N-Acetyl Amino Glucuronide beta-glucuronidase | H2O + Tolcapone N-Acetyl Amino Glucuronide => D-glucuronate + Tolcapone N-Acetyl Amino Metabolite | cytosol | - | 1116063.3.1742_56.peg | -
Tolcapone Amine Glucuronide beta-glucuronidase | H2O + Tolcapone Amine Glucuronide => D-glucuronate + Tolcapone Amine Derivative | cytosol | - | 1116063.3.1742_56.peg | -
Tolcapone 3-Beta-D-Glucuronide beta-glucuronidase | H2O + Tolcapone 3-Beta-D-Glucuronide => D-glucuronate + Tolcapone | cytosol | - | 1116063.3.1742_56.peg | -
Tempol 1-O-Glucuronide And 4-O-Glucoside beta-glucuronidase | H2O + Tempol 1-O-Glucuronide And 4-O-Glucoside => D-glucuronate + H+ + Tempol 4-O-Glucoside | cytosol | - | 1116063.3.1742_56.peg | -
Tempol 4-O-Glucuronide beta-glucuronidase | H2O + Tempol 4-O-Glucuronide => D-glucuronate + H+ + Tempol Hydroxylamine | cytosol | - | 1116063.3.1742_56.peg | -
thiomethyl-sulphoxide-acetaminophen-glucuronide beta-glucuronidase | H2O + thiomethyl-sulphoxide-acetaminophen-glucuronide => D-glucuronate + thiomethyl-sulphoxide-conjugate-acetaminophen | cytosol | - | 1116063.3.1742_56.peg | -
Eltrombopag M3 (Glucuronide Conjugate) beta-glucuronidase | 2 S-Adenosyl-L-homocysteine + Eltrombopag M3 (Glucuronide Conjugate) + 4 H+ + 2 NADH => 2 S-Adenosyl-L-methionine + D-glucuronate + 2 NAD+ + Sb-611855 (Intermediate Of M3) | cytosol | - | 1116063.3.1742_56.peg | -
glucuronide-conjugate of 3-methoxy-acetaminophen beta-glucuronidase | S-Adenosyl-L-methionine + glucuronide-conjugate of 3-methoxy-acetaminophen + H2O => 3-methoxy-acetaminophen + S-Adenosyl-L-homocysteine + D-glucuronate + H+ | cytosol | - | 1116063.3.1742_56.peg | -

Genes: 1116063.3.1742_56.peg, 1116063.3.2378_36.peg, 1116063.3.1550_48.peg, 1116063.3.391.peg, 1116063.3.4936.peg

Subsystem: Drug metabolism